# Metabolic pathways - Bartonella krasnovii OE 1-1 (part 2 of 4)
KEGG pathway barn01100
Organism: Bartonella krasnovii OE 1-1 (Prokaryotes > Bacteria > Alphaproteobacteria > Bartonella)
Projected from a reference pathway through KEGG orthologs, so not all of it need apply to this organism.

[Pentose phosphate pathway, non-oxidative phase, fructose-6P => ribose-5P (module M00007, complete in this genome)]
2. D-Erythrose 4-phosphate + D-Fructose 6-phosphate <=> Sedoheptulose 7-phosphate + D-Glyceraldehyde 3-phosphate. Sedoheptulose 7-phosphate + D-Glyceraldehyde 3-phosphate <=> D-Erythrose 4-phosphate + D-Fructose 6-phosphate (R08575, EC 2.2.1.2). Catalysed by transaldolase: fsa (D1092_07920).
3. Sedoheptulose 7-phosphate + D-Glyceraldehyde 3-phosphate <=> D-Ribose 5-phosphate + D-Xylulose 5-phosphate (R01641, EC 2.2.1.1). Catalysed by transketolase: tkt.
4. D-Xylulose 5-phosphate <=> D-Ribulose 5-phosphate. D-Ribulose 5-phosphate <=> D-Xylulose 5-phosphate (R01529, EC 5.1.3.1). Catalysed by ribulose-phosphate 3-epimerase: D1092_03445.
5. D-Ribulose 5-phosphate <=> D-Ribose 5-phosphate. D-Ribose 5-phosphate <=> D-Ribulose 5-phosphate (R01056, EC 5.3.1.6). Catalysed by ribose 5-phosphate isomerase A: rpiA (D1092_03005).

[Coenzyme A biosynthesis, pantothenate => CoA (module M00120, complete in this genome)]
1. Pantothenate <=> D-4'-Phosphopantothenate. ATP + Pantothenate <=> ADP + D-4'-Phosphopantothenate (R03018, EC 2.7.1.33). Catalysed by type I pantothenate kinase: D1092_00485.
2. D-4'-Phosphopantothenate <=> (R)-4'-Phosphopantothenoyl-L-cysteine. CTP + D-4'-Phosphopantothenate + L-Cysteine <=> CMP + Diphosphate + (R)-4'-Phosphopantothenoyl-L-cysteine (R04231, EC 6.3.2.5). Catalysed by phosphopantothenoylcysteine decarboxylase / phosphopantothenate---cysteine ligase: coaBC (D1092_08860).
3. (R)-4'-Phosphopantothenoyl-L-cysteine <=> Pantetheine 4'-phosphate. (R)-4'-Phosphopantothenoyl-L-cysteine <=> Pantetheine 4'-phosphate + CO2 (R03269, EC 4.1.1.36). Catalysed by phosphopantothenoylcysteine decarboxylase / phosphopantothenate---cysteine ligase: coaBC.
4. Pantetheine 4'-phosphate <=> Dephospho-CoA. ATP + Pantetheine 4'-phosphate <=> Diphosphate + Dephospho-CoA (R03035, EC 2.7.7.3). Catalysed by pantetheine-phosphate adenylyltransferase: coaD (D1092_03255).
5. Dephospho-CoA <=> CoA. ATP + Dephospho-CoA <=> ADP + CoA (R00130, EC 2.7.1.24). Catalysed by dephospho-CoA kinase: D1092_08710.

[Adenine ribonucleotide biosynthesis, IMP => ADP,ATP (module M00049, complete in this genome)]
1. IMP <=> N6-(1,2-Dicarboxyethyl)-AMP. GTP + IMP + L-Aspartate <=> GDP + Orthophosphate + N6-(1,2-Dicarboxyethyl)-AMP (R01135, EC 6.3.4.4). Catalysed by adenylosuccinate synthase: D1092_00895.
2. N6-(1,2-Dicarboxyethyl)-AMP <=> AMP. N6-(1,2-Dicarboxyethyl)-AMP <=> Fumarate + AMP (R01083, EC 4.3.2.2). Catalysed by adenylosuccinate lyase: D1092_03440.
3. AMP <=> ADP. ATP + AMP <=> 2 ADP (R00127, EC 2.7.4.3). Catalysed by adenylate kinase: D1092_05155.
4. ADP <=> ATP. ATP + NDP <=> ADP + Nucleoside triphosphate (R00331, EC 2.7.4.6). Catalysed by nucleoside-diphosphate kinase: D1092_02220.

[C1-unit interconversion, prokaryotes (module M00140, complete in this genome)]
1. Tetrahydrofolate <=> 5,10-Methylenetetrahydrofolate. 5,10-Methylenetetrahydrofolate + Glycine + H2O <=> Tetrahydrofolate + L-Serine (R00945, EC 2.1.2.1). Catalysed by glycine hydroxymethyltransferase: D1092_04860.
2. 5,10-Methylenetetrahydrofolate <=> 5,10-Methenyltetrahydrofolate. 5,10-Methylenetetrahydrofolate + NADP+ <=> 5,10-Methenyltetrahydrofolate + NADPH (R01220, EC 1.5.1.5). Catalysed by methylenetetrahydrofolate dehydrogenase (NADP+) / methenyltetrahydrofolate cyclohydrolase: folD (D1092_01075).
3. 5,10-Methenyltetrahydrofolate <=> 10-Formyltetrahydrofolate. 5,10-Methenyltetrahydrofolate + H2O <=> 10-Formyltetrahydrofolate + H+ (R01655, EC 3.5.4.9). Catalysed by methylenetetrahydrofolate dehydrogenase (NADP+) / methenyltetrahydrofolate cyclohydrolase: folD.
4. 10-Formyltetrahydrofolate <=> Tetrahydrofolate. Tetrahydrofolate + Formate + ATP <=> ADP + Orthophosphate + 10-Formyltetrahydrofolate (R00943, EC 6.3.4.3). Catalysed by formate--tetrahydrofolate ligase: D1092_00080.

[Entner-Doudoroff pathway, glucose-6P => glyceraldehyde-3P + pyruvate (module M00008, complete in this genome)]
1. beta-D-Glucose 6-phosphate <=> D-Glucono-1,5-lactone 6-phosphate. beta-D-Glucose 6-phosphate + NADP+ <=> D-Glucono-1,5-lactone 6-phosphate + NADPH + H+ (R02736, EC 1.1.1.363, 1.1.1.49). Catalysed by glucose-6-phosphate 1-dehydrogenase: zwf (D1092_01060).
2. D-Glucono-1,5-lactone 6-phosphate <=> 6-Phospho-D-gluconate. D-Glucono-1,5-lactone 6-phosphate + H2O <=> 6-Phospho-D-gluconate (R02035, EC 3.1.1.31). Catalysed by 6-phosphogluconolactonase: pgl (D1092_01065).
3. 6-Phospho-D-gluconate <=> 2-Dehydro-3-deoxy-6-phospho-D-gluconate. 6-Phospho-D-gluconate <=> 2-Dehydro-3-deoxy-6-phospho-D-gluconate + H2O (R02036, EC 4.2.1.12). Catalysed by phosphogluconate dehydratase: D1092_01070.
4. 2-Dehydro-3-deoxy-6-phospho-D-gluconate <=> D-Glyceraldehyde 3-phosphate + Pyruvate (R05605, EC 4.1.2.14). Catalysed by 2-dehydro-3-deoxyphosphogluconate aldolase / (4S)-4-hydroxy-2-oxoglutarate aldolase: eda (D1092_06215).

[Glycine cleavage system (module M00621, complete in this genome)]
1. Glycine + Lipoylprotein <=> [Protein]-S8-aminomethyldihydrolipoyllysine + CO2 (R03425, EC 1.4.4.2). Catalysed by glycine cleavage system P protein (glycine dehydrogenase): gcvP (D1092_06235).
2. [Protein]-S8-aminomethyldihydrolipoyllysine + Tetrahydrofolate <=> Dihydrolipoylprotein + 5,10-Methylenetetrahydrofolate + Ammonia (R04125, EC 2.1.2.10). Catalysed by glycine cleavage system T protein (aminomethyltransferase): gcvT (D1092_06245).
3. Dihydrolipoylprotein <=> Lipoylprotein. Dihydrolipoylprotein + NAD+ <=> Lipoylprotein + NADH + H+ (R03815, EC 1.8.1.4). Catalysed by dihydrolipoyl dehydrogenase: lpdA, D1092_08595.
4. From the substrate of step 2: Glycine + Tetrahydrofolate <=> Ammonia + 5,10-Methylenetetrahydrofolate. Glycine + Tetrahydrofolate + NAD+ <=> 5,10-Methylenetetrahydrofolate + Ammonia + CO2 + NADH + H+ (R01221, EC 1.4.1.27). Catalysed by glycine cleavage system P protein (glycine dehydrogenase): gcvP; dihydrolipoyl dehydrogenase: lpdA, D1092_08595; glycine cleavage system T protein (aminomethyltransferase): gcvT; glycine cleavage system H protein: gcvH (D1092_06240).

[Fatty acid biosynthesis, initiation (module M00082, complete in this genome)]
1. Acetyl-CoA <=> Malonyl-CoA. ATP + Acetyl-CoA + HCO3- <=> ADP + Orthophosphate + Malonyl-CoA (R00742, EC 6.4.1.2). Catalysed by acetyl-CoA carboxylase, biotin carboxylase subunit: accC (D1092_04460); acetyl-CoA carboxylase carboxyl transferase subunit alpha: D1092_08520; acetyl-CoA carboxylase carboxyl transferase subunit beta: D1092_08850; acetyl-CoA carboxylase biotin carboxyl carrier protein: D1092_04455.
2. Malonyl-CoA <=> Malonyl-[acyl-carrier protein]. Malonyl-CoA + Acyl-carrier protein <=> CoA + Malonyl-[acyl-carrier protein] (R01626, EC 2.3.1.39). Catalysed by [acyl-carrier-protein] S-malonyltransferase: fabD (D1092_02125).
3. From the substrate of step 1: Acetyl-CoA <=> Acetyl-[acyl-carrier protein]. Reaction R01624. No gene is listed for this step.
4. Acetyl-[acyl-carrier protein] + Malonyl-[acyl-carrier protein] <=> Acetoacetyl-[acp]. Reaction R04355 (fabB, fabF, D1092_04905, D1092_04910), as in step 1 of module M00083.
  Alternative to steps 3-4: Acetyl-CoA + Malonyl-[acyl-carrier protein] <=> Acetoacetyl-[acp]. Acetyl-CoA + Malonyl-[acyl-carrier protein] <=> Acetoacetyl-[acp] + CoA + CO2 (R10707, EC 2.3.1.180). Catalysed by 3-oxoacyl-[acyl-carrier-protein] synthase III: D1092_04815.

[Lipoic acid biosynthesis, plants and bacteria, octanoyl-ACP => dihydrolipoyl-E2/H (module M00881, complete in this genome)]
1. Octanoyl-[acp] <=> [Lipoyl-carrier protein E2]-N6-octanoyl-L-lysine. Octanoyl-[acp] + Lipoyl-carrier protein E2 <=> [Lipoyl-carrier protein E2]-N6-octanoyl-L-lysine + Acyl-carrier protein (R12427, EC 2.3.1.181). Catalysed by lipoyl(octanoyl) transferase: lipB (D1092_05050).
2. [Lipoyl-carrier protein E2]-N6-octanoyl-L-lysine <=> Enzyme N6-(dihydrolipoyl)lysine. [Lipoyl-carrier protein E2]-N6-octanoyl-L-lysine + [Fe-S] cluster scaffold protein carrying a [4Fe-4S]2+ cluster + 2 S-Adenosyl-L-methionine + 2 Reduced [2Fe-2S] ferredoxin + 8 H+ <=> Enzyme N6-(dihydrolipoyl)lysine + [Fe-S] cluster scaffold protein + 2 Hydrogen sulfide + 4 Fe2+ + 2 L-Methionine + 2 5'-Deoxyadenosine + 2 Oxidized [2Fe-2S] ferredoxin (R12423, EC 2.8.1.8). Catalysed by lipoyl synthase: lipA (D1092_02355).
3. From the substrate of step 1: Octanoyl-[acp] <=> [Glycine cleavage system H]-N6-octanoyl-L-lysine. Octanoyl-[acp] + Glycine cleavage system H <=> [Glycine cleavage system H]-N6-octanoyl-L-lysine + Acyl-carrier protein (R12428, EC 2.3.1.181). Catalysed by lipoyl(octanoyl) transferase: lipB.
4. [Glycine cleavage system H]-N6-octanoyl-L-lysine <=> Dihydrolipoylprotein. [Glycine cleavage system H]-N6-octanoyl-L-lysine + [Fe-S] cluster scaffold protein carrying a [4Fe-4S]2+ cluster + 2 S-Adenosyl-L-methionine + 2 Reduced [2Fe-2S] ferredoxin + 8 H+ <=> Dihydrolipoylprotein + [Fe-S] cluster scaffold protein + 2 Hydrogen sulfide + 4 Fe2+ + 2 L-Methionine + 2 5'-Deoxyadenosine + 2 Oxidized [2Fe-2S] ferredoxin (R12424, EC 2.8.1.8). Catalysed by lipoyl synthase: lipA.

[Proline biosynthesis, glutamate => proline (module M00015, complete in this genome)]
1. L-Glutamate <=> L-Glutamyl 5-phosphate. ATP + L-Glutamate <=> ADP + L-Glutamyl 5-phosphate (R00239, EC 2.7.2.11). Catalysed by glutamate 5-kinase: D1092_00255.
2. L-Glutamyl 5-phosphate <=> L-Glutamate 5-semialdehyde. L-Glutamate 5-semialdehyde + Orthophosphate + NADP+ <=> L-Glutamyl 5-phosphate + NADPH + H+ (R03313, EC 1.2.1.41). Catalysed by glutamate-5-semialdehyde dehydrogenase: D1092_00260.
3. L-Glutamate 5-semialdehyde <=> (S)-1-Pyrroline-5-carboxylate. L-Glutamate 5-semialdehyde <=> (S)-1-Pyrroline-5-carboxylate + H2O (R03314). Non-enzymatic.
4. (S)-1-Pyrroline-5-carboxylate <=> L-Proline. L-Proline + NADP+ <=> (S)-1-Pyrroline-5-carboxylate + NADPH + H+ (R01251, EC 1.5.1.2). Catalysed by pyrroline-5-carboxylate reductase: D1092_06530.

[Phosphatidylethanolamine (PE) biosynthesis, PA => PS => PE (module M00093, complete in this genome)]
1. Phosphatidate <=> CDP-diacylglycerol. CTP + Phosphatidate <=> Diphosphate + CDP-diacylglycerol (R01799, EC 2.7.7.41). Catalysed by phosphatidate cytidylyltransferase: D1092_02925.
2. CDP-diacylglycerol <=> Phosphatidylserine. CDP-diacylglycerol + L-Serine <=> CMP + Phosphatidylserine (R01800, EC 2.7.8.8). Catalysed by CDP-diacylglycerol---serine O-phosphatidyltransferase: pssA (D1092_02065).
3. Phosphatidylserine <=> Phosphatidylethanolamine. Phosphatidylserine <=> Phosphatidylethanolamine + CO2 (R02055, EC 4.1.1.65). Catalysed by phosphatidylserine decarboxylase: D1092_02060.

[Arginine biosynthesis, ornithine => arginine (module M00844, complete in this genome)]
1. Carbamoyl phosphate + L-Ornithine <=> L-Citrulline. Carbamoyl phosphate + L-Ornithine <=> Orthophosphate + L-Citrulline (R01398, EC 2.1.3.3). Catalysed by ornithine carbamoyltransferase: argF (D1092_09190).
2. L-Citrulline + L-Aspartate <=> N-(L-Arginino)succinate. ATP + L-Citrulline + L-Aspartate <=> AMP + Diphosphate + N-(L-Arginino)succinate (R01954, EC 6.3.4.5). Catalysed by argininosuccinate synthase: D1092_08795.
3. N-(L-Arginino)succinate <=> L-Arginine + Fumarate. N-(L-Arginino)succinate <=> Fumarate + L-Arginine (R01086, EC 4.3.2.1). Catalysed by argininosuccinate lyase: argH (D1092_08435).

[Glutathione biosynthesis, glutamate => glutathione (module M00118, complete in this genome)]
1. L-Glutamate <=> gamma-L-Glutamyl-L-cysteine. ATP + L-Glutamate + L-Cysteine <=> ADP + Orthophosphate + gamma-L-Glutamyl-L-cysteine (R00894, EC 6.3.2.2). Catalysed by glutamate---cysteine ligase: D1092_01090.
2. gamma-L-Glutamyl-L-cysteine <=> Glutathione. ATP + gamma-L-Glutamyl-L-cysteine + Glycine <=> ADP + Orthophosphate + Glutathione (R00497, EC 6.3.2.3). Catalysed by glutathione synthase: gshB (D1092_00655).

[CAM (Crassulacean acid metabolism), light (module M00169, complete in this genome)]
1. (S)-Malate <=> Pyruvate + CO2. (S)-Malate + NADP+ <=> Pyruvate + CO2 + NADPH + H+ (R00216, EC 1.1.1.40). Catalysed by malate dehydrogenase (oxaloacetate-decarboxylating)(NADP+): D1092_04895, D1092_09155.
2. Pyruvate <=> Phosphoenolpyruvate. ATP + Pyruvate + Orthophosphate <=> AMP + Phosphoenolpyruvate + Diphosphate (R00206, EC 2.7.9.1). Catalysed by pyruvate, orthophosphate dikinase: D1092_01445.

[Reductive pentose phosphate cycle (Calvin cycle) (module M00165, partly present)]
1. CO2 + D-Ribulose 1,5-bisphosphate <=> 3-Phospho-D-glycerate. Reaction R00024. No gene is listed for this step.
2. 3-Phospho-D-glycerate <=> 3-Phospho-D-glyceroyl phosphate. Reaction R01512 (D1092_07750), as in step 3 of module M00002.
3. 3-Phospho-D-glyceroyl phosphate <=> D-Glyceraldehyde 3-phosphate. Reaction R01061 (gap), as in step 2 of module M00002.
4. D-Glyceraldehyde 3-phosphate <=> Glycerone phosphate. Reaction R01015 (D1092_02290), as in step 1 of module M00002.
5. D-Glyceraldehyde 3-phosphate + Glycerone phosphate <=> D-Fructose 1,6-bisphosphate. D-Fructose 1,6-bisphosphate <=> Glycerone phosphate + D-Glyceraldehyde 3-phosphate (R01068, EC 4.1.2.13). Catalysed by fructose-bisphosphate aldolase, class I: D1092_07745.
6. D-Fructose 1,6-bisphosphate <=> D-Fructose 6-phosphate. D-Fructose 1,6-bisphosphate + H2O <=> D-Fructose 6-phosphate + Orthophosphate (R00762, EC 3.1.3.11). Catalysed by fructose-1,6-bisphosphatase II / sedoheptulose-1,7-bisphosphatase: glpX (D1092_03300).
7. D-Fructose 6-phosphate + D-Glyceraldehyde 3-phosphate <=> D-Erythrose 4-phosphate + D-Xylulose 5-phosphate. Reaction R01067 (tkt), as in step 1 of module M00007.
8. D-Erythrose 4-phosphate + Glycerone phosphate <=> Sedoheptulose 1,7-bisphosphate. Sedoheptulose 1,7-bisphosphate <=> Glycerone phosphate + D-Erythrose 4-phosphate (R01829, EC 4.1.2.13). Catalysed by fructose-bisphosphate aldolase, class I: D1092_07745.
9. From the product of step 7: D-Erythrose 4-phosphate + D-Fructose 6-phosphate <=> Sedoheptulose 7-phosphate + D-Glyceraldehyde 3-phosphate. Reaction R08575 (fsa), as in step 2 of module M00007.
10. From the product of step 8: Sedoheptulose 1,7-bisphosphate <=> Sedoheptulose 7-phosphate. Sedoheptulose 1,7-bisphosphate + H2O <=> Sedoheptulose 7-phosphate + Orthophosphate (R01845, EC 3.1.3.11, 3.1.3.37). Catalysed by fructose-1,6-bisphosphatase II / sedoheptulose-1,7-bisphosphatase: glpX.
11. Sedoheptulose 7-phosphate + D-Glyceraldehyde 3-phosphate <=> D-Ribose 5-phosphate + D-Xylulose 5-phosphate. Reaction R01641 (tkt), as in step 3 of module M00007.
12. D-Ribose 5-phosphate <=> D-Ribulose 5-phosphate. Reaction R01056 (rpiA), as in step 5 of module M00007.
13. From the product of step 11: D-Xylulose 5-phosphate <=> D-Ribulose 5-phosphate. Reaction R01529 (D1092_03445), as in step 4 of module M00007.
14. D-Ribulose 5-phosphate <=> D-Ribulose 1,5-bisphosphate. Reaction R01523. No gene is listed for this step.

[Valine/isoleucine biosynthesis, pyruvate => valine / 2-oxobutanoate => isoleucine (module M00019, partly present)]
1. Pyruvate <=> (S)-2-Acetolactate. (S)-2-Acetolactate + CO2 <=> 2 Pyruvate (R00226, EC 2.2.1.6). Catalysed by acetolactate synthase I/II/III large subunit: D1092_05485.
2. (S)-2-Acetolactate <=> 3-Hydroxy-3-methyl-2-oxobutanoic acid (R05071, EC 1.1.1.86). Catalysed by ketol-acid reductoisomerase: ilvC (D1092_05455).
3. 3-Hydroxy-3-methyl-2-oxobutanoic acid => (R)-2,3-Dihydroxy-3-methylbutanoate. (R)-2,3-Dihydroxy-3-methylbutanoate + NADP+ <=> 3-Hydroxy-3-methyl-2-oxobutanoic acid + NADPH + H+ (R04440, EC 1.1.1.86). Catalysed by ketol-acid reductoisomerase: ilvC.
  Alternative to steps 2-3: (S)-2-Acetolactate => (R)-2,3-Dihydroxy-3-methylbutanoate. (R)-2,3-Dihydroxy-3-methylbutanoate + NADP+ <=> (S)-2-Acetolactate + NADPH + H+ (R04439, EC 1.1.1.86). Catalysed by ketol-acid reductoisomerase: ilvC.
4. (R)-2,3-Dihydroxy-3-methylbutanoate <=> 3-Methyl-2-oxobutanoic acid. (R)-2,3-Dihydroxy-3-methylbutanoate <=> 3-Methyl-2-oxobutanoic acid + H2O (R04441, EC 4.2.1.9). Catalysed by dihydroxy-acid dehydratase: ilvD (D1092_09145).
5. 3-Methyl-2-oxobutanoic acid <=> L-Valine. L-Valine + 2-Oxoglutarate <=> 3-Methyl-2-oxobutanoic acid + L-Glutamate (R01214, EC 2.6.1.42). Catalysed by branched-chain amino acid aminotransferase: D1092_03305.
6. New starting compound: 2-Oxobutanoate <=> (S)-2-Aceto-2-hydroxybutanoate. Pyruvate + 2-Oxobutanoate <=> (S)-2-Aceto-2-hydroxybutanoate + CO2 (R08648, EC 2.2.1.6). Catalysed by acetolactate synthase I/II/III large subunit: D1092_05485.
7. (S)-2-Aceto-2-hydroxybutanoate <=> (R)-3-Hydroxy-3-methyl-2-oxopentanoate (R05069, EC 1.1.1.86). Catalysed by ketol-acid reductoisomerase: ilvC.
8. (R)-3-Hydroxy-3-methyl-2-oxopentanoate => (R)-2,3-Dihydroxy-3-methylpentanoate. (R)-2,3-Dihydroxy-3-methylpentanoate + NADP+ <=> (R)-3-Hydroxy-3-methyl-2-oxopentanoate + NADPH + H+ (R05068, EC 1.1.1.86). Catalysed by ketol-acid reductoisomerase: ilvC.
9. (R)-2,3-Dihydroxy-3-methylpentanoate <=> (S)-3-Methyl-2-oxopentanoic acid. (R)-2,3-Dihydroxy-3-methylpentanoate <=> (S)-3-Methyl-2-oxopentanoic acid + H2O (R05070, EC 4.2.1.9). Catalysed by dihydroxy-acid dehydratase: ilvD.
10. (S)-3-Methyl-2-oxopentanoic acid <=> L-Isoleucine. L-Isoleucine + 2-Oxoglutarate <=> (S)-3-Methyl-2-oxopentanoic acid + L-Glutamate (R02199, EC 2.6.1.42). Catalysed by branched-chain amino acid aminotransferase: D1092_03305.

[Pentose phosphate pathway (Pentose phosphate cycle) (module M00004, partly present)]
1. beta-D-Glucose 6-phosphate <=> D-Glucono-1,5-lactone 6-phosphate. Reaction R02736 (zwf), as in step 1 of module M00008. Alternatively: beta-D-Glucose 6-phosphate + NAD+ <=> D-Glucono-1,5-lactone 6-phosphate + NADH + H+ (R10907, EC 1.1.1.363). Catalysed by glucose-6-phosphate 1-dehydrogenase: zwf.
2. D-Glucono-1,5-lactone 6-phosphate <=> 6-Phospho-D-gluconate. Reaction R02035 (pgl), as in step 2 of module M00008.
3. 6-Phospho-D-gluconate <=> D-Ribulose 5-phosphate. Reaction R01528 or R10221. No gene is listed for this step.
4. D-Ribulose 5-phosphate <=> D-Xylulose 5-phosphate. Reaction R01529 (D1092_03445), as in step 4 of module M00007.
5. From the product of step 3: D-Ribulose 5-phosphate <=> D-Ribose 5-phosphate. Reaction R01056 (rpiA), as in step 5 of module M00007.
6. D-Ribose 5-phosphate + D-Xylulose 5-phosphate <=> Sedoheptulose 7-phosphate + D-Glyceraldehyde 3-phosphate. Reaction R01641 (tkt), as in step 3 of module M00007.
7. Sedoheptulose 7-phosphate + D-Glyceraldehyde 3-phosphate <=> D-Erythrose 4-phosphate + D-Fructose 6-phosphate. Reaction R08575 (fsa), as in step 2 of module M00007.
8. D-Erythrose 4-phosphate + D-Xylulose 5-phosphate <=> D-Fructose 6-phosphate + D-Glyceraldehyde 3-phosphate. Reaction R01067 (tkt), as in step 1 of module M00007.
9. D-Fructose 6-phosphate <=> alpha-D-Glucose 6-phosphate. alpha-D-Glucose 6-phosphate <=> D-Fructose 6-phosphate (R13199, EC 5.3.1.9). Catalysed by glucose-6-phosphate isomerase: D1092_00100.
10. alpha-D-Glucose 6-phosphate <=> beta-D-Glucose 6-phosphate (R02739, EC 5.3.1.9). Catalysed by glucose-6-phosphate isomerase: D1092_00100.

[KDO2-lipid A biosynthesis, Raetz pathway, LpxL-LpxM type (module M00060, partly present)]
1. UDP-N-acetyl-alpha-D-glucosamine <=> UDP-3-O-(3-hydroxytetradecanoyl)-N-acetylglucosamine. (3R)-3-Hydroxytetradecanoyl-[acyl-carrier protein] + UDP-N-acetyl-alpha-D-glucosamine <=> Acyl-carrier protein + UDP-3-O-(3-hydroxytetradecanoyl)-N-acetylglucosamine (R04567, EC 2.3.1.129). Catalysed by UDP-N-acetylglucosamine acyltransferase: lpxA (D1092_02950).
2. UDP-3-O-(3-hydroxytetradecanoyl)-N-acetylglucosamine <=> UDP-3-O-(3-hydroxytetradecanoyl)-D-glucosamine. UDP-3-O-(3-hydroxytetradecanoyl)-N-acetylglucosamine + H2O <=> UDP-3-O-(3-hydroxytetradecanoyl)-D-glucosamine + Acetate (R04587, EC 3.5.1.108). Catalysed by UDP-3-O-[3-hydroxymyristoyl] N-acetylglucosamine deacetylase: D1092_05605.
3. UDP-3-O-(3-hydroxytetradecanoyl)-D-glucosamine <=> UDP-2,3-bis(3-hydroxytetradecanoyl)glucosamine. UDP-3-O-(3-hydroxytetradecanoyl)-D-glucosamine + (3R)-3-Hydroxytetradecanoyl-[acyl-carrier protein] <=> UDP-2,3-bis(3-hydroxytetradecanoyl)glucosamine + Acyl-carrier protein (R04550, EC 2.3.1.191). Catalysed by UDP-3-O-[3-hydroxymyristoyl] glucosamine N-acyltransferase: lpxD (D1092_02940).
4. UDP-2,3-bis(3-hydroxytetradecanoyl)glucosamine <=> Lipid X. UDP-2,3-bis(3-hydroxytetradecanoyl)glucosamine + H2O <=> UMP + Lipid X (R04549, EC 3.6.1.54). Catalysed by UDP-2,3-diacylglucosamine hydrolase: D1092_02955.
5. UDP-2,3-bis(3-hydroxytetradecanoyl)glucosamine + Lipid X <=> Lipid A disaccharide. UDP-2,3-bis(3-hydroxytetradecanoyl)glucosamine + Lipid X <=> UDP + Lipid A disaccharide (R04606, EC 2.4.1.182). Catalysed by lipid-A-disaccharide synthase: D1092_02960.
6. Lipid A disaccharide <=> 2,3,2'3'-Tetrakis(3-hydroxytetradecanoyl)-D-glucosaminyl-1,6-beta-D-glucosamine 1,4'-bisphosphate. ATP + Lipid A disaccharide <=> ADP + 2,3,2'3'-Tetrakis(3-hydroxytetradecanoyl)-D-glucosaminyl-1,6-beta-D-glucosamine 1,4'-bisphosphate (R04657, EC 2.7.1.130). Catalysed by tetraacyldisaccharide 4'-kinase: D1092_00800.
7. 2,3,2'3'-Tetrakis(3-hydroxytetradecanoyl)-D-glucosaminyl-1,6-beta-D-glucosamine 1,4'-bisphosphate <=> 3-Deoxy-D-manno-octulosonyl-lipid IV(A). 2,3,2'3'-Tetrakis(3-hydroxytetradecanoyl)-D-glucosaminyl-1,6-beta-D-glucosamine 1,4'-bisphosphate + CMP-3-deoxy-D-manno-octulosonate <=> 3-Deoxy-D-manno-octulosonyl-lipid IV(A) + CMP (R04658, EC 2.4.99.12). Catalysed by 3-deoxy-D-manno-octulosonic-acid transferase: D1092_00795.
8. 3-Deoxy-D-manno-octulosonyl-lipid IV(A) <=> KDO2-lipid IVA. 3-Deoxy-D-manno-octulosonyl-lipid IV(A) + CMP-3-deoxy-D-manno-octulosonate <=> KDO2-lipid IVA + CMP (R05074, EC 2.4.99.13). Catalysed by 3-deoxy-D-manno-octulosonic-acid transferase: D1092_00795.
9. KDO2-lipid IVA <=> Lauroyl-KDO2-lipid IV(A). Dodecanoyl-[acyl-carrier protein] + KDO2-lipid IVA <=> Lauroyl-KDO2-lipid IV(A) + Acyl-carrier protein (R05146, EC 2.3.1.241). Catalysed by Kdo2-lipid IVA lauroyltransferase/acyltransferase: D1092_04920.
10. Lauroyl-KDO2-lipid IV(A) <=> KDO2-lipid A. Reaction R05075. No gene is listed for this step.

[Riboflavin biosynthesis, plants and bacteria, GTP => riboflavin/FMN/FAD (module M00125, partly present)]
1. GTP <=> 2,5-Diamino-6-(5-phospho-D-ribosylamino)pyrimidin-4(3H)-one. GTP + 4 H2O <=> Formate + 2,5-Diamino-6-(5-phospho-D-ribosylamino)pyrimidin-4(3H)-one + 2 Orthophosphate (R00425, EC 3.5.4.25). Catalysed by 3,4-dihydroxy 2-butanone 4-phosphate synthase / GTP cyclohydrolase II: ribB (D1092_01320).
2. 2,5-Diamino-6-(5-phospho-D-ribosylamino)pyrimidin-4(3H)-one <=> 5-Amino-6-(5'-phosphoribosylamino)uracil. 2,5-Diamino-6-(5-phospho-D-ribosylamino)pyrimidin-4(3H)-one + H2O <=> 5-Amino-6-(5'-phosphoribosylamino)uracil + Ammonia (R03459, EC 3.5.4.26). Catalysed by diaminohydroxyphosphoribosylaminopyrimidine deaminase / 5-amino-6-(5-phosphoribosylamino)uracil reductase: ribD (D1092_04850).
3. 5-Amino-6-(5'-phosphoribosylamino)uracil <=> 5-Amino-6-(5'-phospho-D-ribitylamino)uracil. 5-Amino-6-(5'-phospho-D-ribitylamino)uracil + NADP+ <=> 5-Amino-6-(5'-phosphoribosylamino)uracil + NADPH + H+ (R03458, EC 1.1.1.193). Catalysed by diaminohydroxyphosphoribosylaminopyrimidine deaminase / 5-amino-6-(5-phosphoribosylamino)uracil reductase: ribD.
4. 5-Amino-6-(5'-phospho-D-ribitylamino)uracil <=> 5-Amino-6-(1-D-ribitylamino)uracil. Reaction R07280. No gene is listed for this step.
5. New starting compound: D-Ribulose 5-phosphate <=> L-3,4-Dihydroxybutan-2-one 4-phosphate. D-Ribulose 5-phosphate <=> L-3,4-Dihydroxybutan-2-one 4-phosphate + Formate (R07281, EC 4.1.99.12). Catalysed by 3,4-dihydroxy 2-butanone 4-phosphate synthase / GTP cyclohydrolase II: ribB.
6. 5-Amino-6-(1-D-ribitylamino)uracil + L-3,4-Dihydroxybutan-2-one 4-phosphate <=> 6,7-Dimethyl-8-(D-ribityl)lumazine. 5-Amino-6-(1-D-ribitylamino)uracil + L-3,4-Dihydroxybutan-2-one 4-phosphate <=> 6,7-Dimethyl-8-(D-ribityl)lumazine + 2 H2O + Orthophosphate (R04457, EC 2.5.1.78). Catalysed by 6,7-dimethyl-8-ribityllumazine synthase: D1092_04840.
7. 6,7-Dimethyl-8-(D-ribityl)lumazine <=> Riboflavin. 2 6,7-Dimethyl-8-(D-ribityl)lumazine <=> Riboflavin + 5-Amino-6-(1-D-ribitylamino)uracil (R00066, EC 2.5.1.9). Catalysed by riboflavin synthase: D1092_04845.
8. Riboflavin <=> FMN. ATP + Riboflavin <=> ADP + FMN (R00549, EC 2.7.1.26). Catalysed by riboflavin kinase / FMN adenylyltransferase: D1092_05975.
9. FMN <=> FAD. ATP + FMN <=> Diphosphate + FAD (R00161, EC 2.7.7.2). Catalysed by riboflavin kinase / FMN adenylyltransferase: D1092_05975.

[Pimeloyl-ACP biosynthesis, BioC-BioH pathway, malonyl-ACP => pimeloyl-ACP (module M00572, partly present)]
1. Malonyl-[acyl-carrier protein] <=> Malonyl-[acp] methyl ester. Reaction R09543. No gene is listed for this step.
2. Malonyl-[acp] methyl ester <=> 3-Ketoglutaryl-[acp] methyl ester. Malonyl-[acp] methyl ester + Malonyl-[acyl-carrier protein] <=> 3-Ketoglutaryl-[acp] methyl ester + CO2 + Acyl-carrier protein (R10115, EC 2.3.1.179, 2.3.1.41). Catalysed by 3-oxoacyl-[acyl-carrier-protein] synthase I: fabB; 3-oxoacyl-[acyl-carrier-protein] synthase II: fabF, D1092_04905, D1092_04910.
3. 3-Ketoglutaryl-[acp] methyl ester <=> 3-Hydroxyglutaryl-[acp] methyl ester. 3-Ketoglutaryl-[acp] methyl ester + NADPH + H+ <=> 3-Hydroxyglutaryl-[acp] methyl ester + NADP+ (R10116, EC 1.1.1.100). Catalysed by 3-oxoacyl-[acyl-carrier protein] reductase: fabG.
4. 3-Hydroxyglutaryl-[acp] methyl ester <=> Enoylglutaryl-[acp] methyl ester. 3-Hydroxyglutaryl-[acp] methyl ester <=> Enoylglutaryl-[acp] methyl ester + H2O (R10117, EC 4.2.1.59). Catalysed by 3-hydroxyacyl-[acyl-carrier-protein] dehydratase: fabZ.
5. Enoylglutaryl-[acp] methyl ester <=> Glutaryl-[acp] methyl ester. Enoylglutaryl-[acp] methyl ester + NADPH + H+ <=> Glutaryl-[acp] methyl ester + NADP+ (R10118, EC 1.3.1.10). Catalysed by enoyl-[acyl-carrier protein] reductase I: fabI.
6. Glutaryl-[acp] methyl ester <=> 3-Ketopimeloyl-[acp] methyl ester. Glutaryl-[acp] methyl ester + Malonyl-[acyl-carrier protein] <=> 3-Ketopimeloyl-[acp] methyl ester + CO2 + Acyl-carrier protein (R10119, EC 2.3.1.179, 2.3.1.41). Catalysed by 3-oxoacyl-[acyl-carrier-protein] synthase I: fabB; 3-oxoacyl-[acyl-carrier-protein] synthase II: fabF, D1092_04905, D1092_04910.
7. 3-Ketopimeloyl-[acp] methyl ester <=> 3-Hydroxypimeloyl-[acp] methyl ester. 3-Ketopimeloyl-[acp] methyl ester + NADPH + H+ <=> 3-Hydroxypimeloyl-[acp] methyl ester + NADP+ (R10120, EC 1.1.1.100). Catalysed by 3-oxoacyl-[acyl-carrier protein] reductase: fabG.
8. 3-Hydroxypimeloyl-[acp] methyl ester <=> Enoylpimeloyl-[acp] methyl ester. 3-Hydroxypimeloyl-[acp] methyl ester <=> Enoylpimeloyl-[acp] methyl ester + H2O (R10121, EC 4.2.1.59). Catalysed by 3-hydroxyacyl-[acyl-carrier-protein] dehydratase: fabZ.
9. Enoylpimeloyl-[acp] methyl ester <=> Pimeloyl-[acyl-carrier protein] methyl ester. Enoylpimeloyl-[acp] methyl ester + NADPH + H+ <=> Pimeloyl-[acyl-carrier protein] methyl ester + NADP+ (R10122, EC 1.3.1.10). Catalysed by enoyl-[acyl-carrier protein] reductase I: fabI.
10. Pimeloyl-[acyl-carrier protein] methyl ester <=> Pimeloyl-[acyl-carrier protein]. Reaction R09725. No gene is listed for this step.

[Tetrahydrofolate biosynthesis, GTP => THF (module M00126, partly present)]
1. GTP <=> Formamidopyrimidine nucleoside triphosphate. GTP + H2O <=> Formamidopyrimidine nucleoside triphosphate (R00428, EC 3.5.4.16). Catalysed by GTP cyclohydrolase IA: folE (D1092_04785).
2. Formamidopyrimidine nucleoside triphosphate <=> 2,5-Diaminopyrimidine nucleoside triphosphate. Formamidopyrimidine nucleoside triphosphate + H2O <=> 2,5-Diaminopyrimidine nucleoside triphosphate + Formate (R05046, EC 3.5.4.16). Catalysed by GTP cyclohydrolase IA: folE.
3. 2,5-Diaminopyrimidine nucleoside triphosphate <=> 2,5-Diamino-6-(5'-triphosphoryl-3',4'-trihydroxy-2'-oxopentyl)-amino-4-oxopyrimidine (R05048, EC 3.5.4.16). Catalysed by GTP cyclohydrolase IA: folE.
4. 2,5-Diamino-6-(5'-triphosphoryl-3',4'-trihydroxy-2'-oxopentyl)-amino-4-oxopyrimidine <=> 7,8-Dihydroneopterin 3'-triphosphate. 7,8-Dihydroneopterin 3'-triphosphate + H2O <=> 2,5-Diamino-6-(5'-triphosphoryl-3',4'-trihydroxy-2'-oxopentyl)-amino-4-oxopyrimidine (R04639, EC 3.5.4.16). Catalysed by GTP cyclohydrolase IA: folE.
5. 7,8-Dihydroneopterin 3'-triphosphate <=> Dihydroneopterin phosphate. Reaction R04638. No gene is listed for this step.
6. Dihydroneopterin phosphate <=> 7,8-Dihydroneopterin. Reaction R04621. No gene is listed for this step.
7. 7,8-Dihydroneopterin <=> 6-(Hydroxymethyl)-7,8-dihydropterin. Reaction R03504. No gene is listed for this step.
8. 6-(Hydroxymethyl)-7,8-dihydropterin <=> 6-Hydroxymethyl-7,8-dihydropterin diphosphate. Reaction R03503. No gene is listed for this step.
9. From the product of step 7: 6-(Hydroxymethyl)-7,8-dihydropterin <=> Dihydropteroate. Reaction R03066. No gene is listed for this step.
10. From the product of step 8: 6-Hydroxymethyl-7,8-dihydropterin diphosphate <=> Dihydropteroate. Reaction R03067. No gene is listed for this step.
11. Dihydropteroate <=> Dihydrofolate. ATP + Dihydropteroate + L-Glutamate <=> ADP + Orthophosphate + Dihydrofolate (R02237, EC 6.3.2.12, 6.3.2.17). Catalysed by dihydrofolate synthase / folylpolyglutamate synthase: D1092_08845.
12. Dihydrofolate <=> Tetrahydrofolate. Tetrahydrofolate + NAD+ <=> Dihydrofolate + NADH + H+ (R00936, EC 1.5.1.3). Catalysed by dihydrofolate reductase: D1092_05510. Alternatively: Tetrahydrofolate + NADP+ <=> Dihydrofolate + NADPH + H+ (R00939, EC 1.5.1.3). Catalysed by dihydrofolate reductase: D1092_05510.

[C5 isoprenoid biosynthesis, non-mevalonate pathway (module M00096, partly present)]
1. D-Glyceraldehyde 3-phosphate + Pyruvate <=> 1-Deoxy-D-xylulose 5-phosphate. Pyruvate + D-Glyceraldehyde 3-phosphate <=> 1-Deoxy-D-xylulose 5-phosphate + CO2 (R05636, EC 2.2.1.7). Catalysed by 1-deoxy-D-xylulose-5-phosphate synthase: D1092_01330.
2. 1-Deoxy-D-xylulose 5-phosphate <=> 2-C-Methyl-D-erythritol 4-phosphate. Reaction R05688. No gene is listed for this step.
3. 2-C-Methyl-D-erythritol 4-phosphate <=> 4-(Cytidine 5'-diphospho)-2-C-methyl-D-erythritol. 2-C-Methyl-D-erythritol 4-phosphate + CTP <=> 4-(Cytidine 5'-diphospho)-2-C-methyl-D-erythritol + Diphosphate (R05633, EC 2.7.7.60). Catalysed by 2-C-methyl-D-erythritol 4-phosphate cytidylyltransferase / 2-C-methyl-D-erythritol 2,4-cyclodiphosphate synthase: D1092_02370.
4. 4-(Cytidine 5'-diphospho)-2-C-methyl-D-erythritol <=> 2-Phospho-4-(cytidine 5'-diphospho)-2-C-methyl-D-erythritol. 4-(Cytidine 5'-diphospho)-2-C-methyl-D-erythritol + ATP <=> 2-Phospho-4-(cytidine 5'-diphospho)-2-C-methyl-D-erythritol + ADP (R05634, EC 2.7.1.148). Catalysed by 4-diphosphocytidyl-2-C-methyl-D-erythritol kinase: D1092_01265.
5. 2-Phospho-4-(cytidine 5'-diphospho)-2-C-methyl-D-erythritol <=> 2-C-Methyl-D-erythritol 2,4-cyclodiphosphate. 2-Phospho-4-(cytidine 5'-diphospho)-2-C-methyl-D-erythritol <=> 2-C-Methyl-D-erythritol 2,4-cyclodiphosphate + CMP (R05637, EC 4.6.1.12). Catalysed by 2-C-methyl-D-erythritol 4-phosphate cytidylyltransferase / 2-C-methyl-D-erythritol 2,4-cyclodiphosphate synthase: D1092_02370.
